# Cardiolipin Biosynthesis CL(15:0/20:0/20:0/i-22:0) (SMP0300165, PW305808)

Organism: Mus musculus
Category: Metabolite Pathway / Metabolic
Propagated by homology from PW223834

## Summary
Cardiolipin (CL) is an important component of the inner mitochondrial membrane where it constitutes about 20% of the total lipid composition. It is essential for the optimal function of numerous enzymes that are involved in mitochondrial energy metabolism (Wikipedia). Cardiolipin biosynthesis occurs mainly in the mitochondria, but there also exists an alternative synthesis route for CDP-diacylglycerol that takes place in the endoplasmic reticulum. This second route may supplement this pathway. All membrane-localized enzymes are coloured dark green in the image. First, dihydroxyacetone phosphate (or glycerone phosphate) from glycolysis is used by the cytosolic enzyme glycerol-3-phosphate dehydrogenase [NAD(+)] to synthesize sn-glycerol 3-phosphate. Second, the mitochondrial outer membrane enzyme glycerol-3-phosphate acyltransferase esterifies an acyl-group to the sn-1 position of sn-glycerol 3-phosphate to form 1-acyl-sn-glycerol 3-phosphate (lysophosphatidic acid or LPA). Third, the enzyme 1-acyl-sn-glycerol-3-phosphate acyltransferase converts LPA into phosphatidic acid (PA or 1,2-diacyl-sn-glycerol 3-phosphate) by esterifying an acyl-group to the sn-2 position of the glycerol backbone. PA is then transferred to the inner mitochondrial membrane to continue cardiolipin synthesis. Fourth, magnesium-dependent phosphatidate cytidylyltransferase catalyzes the conversion of PA into CDP-diacylglycerol. Fifth, CDP-diacylglycerol--glycerol-3-phosphate 3-phosphatidyltransferase synthesizes phosphatidylglycerophosphate (PGP). Sixth, phosphatidylglycerophosphatase and protein-tyrosine phosphatase dephosphorylates PGP to form phosphatidylglycerol (PG). Last, cardiolipin synthase catalyzes the synthesis of cardiolipin by transferring a phosphatidyl group from a second CDP-diacylglycerol to PG. It requires a divalent metal cation cofactor.

## Reactions among these elements
1. Dihydroxyacetone phosphate + NADH => Glycerol 3-phosphate + NAD; catalysed by Glycerol-3-phosphate dehydrogenase [NAD(+)], cytoplasmic (Gpd1)
2. CDP-DG(15:0/15:0) + Glycerol 3-phosphate => PGP(15:0/15:0) + Cytidine monophosphate; catalysed by CDP-diacylglycerol--glycerol-3-phosphate 3-phosphatidyltransferase, mitochondrial

## Proteins
Glycerol-3-phosphate dehydrogenase [NAD(+)], cytoplasmic (Gpd1, P13707); Glycerol-3-phosphate dehydrogenase [NAD(+)], cytoplasmic (Gpd1, Q5DTS5); 1-Acyl-sn-glycerol-3-phosphate acyltransferase epsilon (Agpat5, Q9D1E8); 1-acyl-sn-glycerol-3-phosphate acyltransferase epsilon (Agpat5, Q8CGN6); Phosphatidate cytidylyltransferase 2 (Cds2, Q99L43); Phosphatidate cytidylyltransferase 2 (Cds2, Q6NSU1); CDP-diacylglycerol--glycerol-3-phosphate 3-phosphatidyltransferase, mitochondrial (Pgs1, Q8BHF7); CDP-diacylglycerol--glycerol-3-phosphate 3-phosphatidyltransferase, mitochondrial (Pgs1, Q8R4R7); Phosphatidylglycerophosphatase and protein-tyrosine phosphatase 1 (Ptpmt1, Q66GT5); Phosphatidylglycerophosphatase and protein-tyrosine phosphatase 1 (Ptpmt1, Q9D622); Glycerol-3-phosphate acyltransferase; Cardiolipin synthase

## Genes in the diagram
Gpam, Crls1

## Metabolites
CDP-DG(15:0/15:0); Coenzyme A; Cytidine monophosphate; Cytidine triphosphate; Dihydroxyacetone phosphate; Glycerol 3-phosphate; Hydrogen Ion; LysoPA(15:0/0:0); NAD; NADH; Oleoyl-CoA; PA(15:0/15:0); PG(16:0/16:0); PGP(15:0/15:0); Phosphate; Pyrophosphate; Tetradecanoyl-CoA ; Water

## References
PMID 3027100, PMID 3755721, PMID 3015943, PMID 1721057, PMID 16682971, PMID 16141072